Butanoate metabolism in Escherichia coli O104 H4 str 09 7901
Subsystem of AGORA2 Escherichia coli O104 H4 str 09 7901, a genome-scale metabolic model of Escherichia coli O104 H4 str 09 7901, version 2.01. It holds 9 reactions and 8 genes.

reaction | equation | compartment | EC | gene rule | PMID
(S)-3-Hydroxybutanoyl-coa[c] 3-epimerase | (S)-3-hydroxybutanoyl-CoA(4-) <=> (R)-3-hydroxybutanoyl-CoA(4-) | cytosol | 5.1.2.3 | (EUEG_RS01975 or EUEG_RS10065) or (EUEG_RS01975 or EUEG_RS10065) | -
Acetyl-CoA:acetoacetyl-CoA transferase, reversible | Acetoacetyl-CoA + Acetate <=> Acetoacetate + Acetyl-CoA | cytosol | 2.8.3.8 | EUEG_RS13535 and EUEG_RS13535 | -
(R)-3-Hydroxybutanoate:NAD+ oxidoreductase | (R)-3-hydroxybutyrate + NAD+ <=> Acetoacetate + H+ + NADH | cytosol | 1.1.1.30 | EUEG_RS08000 | -
Acetyl-CoA:butyrate-CoA transferase, reversible | Acetate + Butanoyl-CoA <=> Acetyl-CoA + Butyrate | cytosol | 2.8.3.8 | EUEG_RS13535 and EUEG_RS13535 | -
glutaryl-CoA dehydrogenase | FAD + glutaryl-CoA(5-) + H+ => crotonoyl-CoA(4-) + CO2 + FADH2 | cytosol | 1.3.8.6 | - | -
acyl-CoA dehydrogenase (butanoyl-CoA) | crotonoyl-CoA(4-) + H+ + NADH <=> Butanoyl-CoA + NAD+ | cytosol | 1.3.8.1 | EUEG_RS21720 | -
malate decarboxylating oxidoreductase (decarboxylating) | D-Malate + NAD+ => CO2 + NADH + Pyruvate | cytosol | 1.1.1.83 | EUEG_RS12995 and EUEG_RS12995 | -
succinate-semialdehyde dehydrogenase (NAD), reversible | H2O + NAD+ + Succinic semialdehyde <=> 2 H+ + NADH + Succinate | cytosol | 1.2.1.16, 1.2.1.24 | EUEG_RS14565 | -
succinate-semialdehyde dehydrogenase (NADP), reversible | H2O + NADP+ + Succinic semialdehyde <=> 2 H+ + NADPH + Succinate | cytosol | 1.2.1.16 | EUEG_RS08380 | -

Genes: EUEG_RS01975, EUEG_RS10065, EUEG_RS13535, EUEG_RS21720, EUEG_RS08000, EUEG_RS12995, EUEG_RS14565, EUEG_RS08380